A KEGG organism pathway
Organism: Escherichia coli O7:K1 CE10 (Prokaryotes > Bacteria > Enterobacteria > Escherichia)
The steps and any description are KEGG's general ones. This genome's genes are matched to them by orthology.

[Reactions]
di-trans,poly-cis-Undecaprenyl diphosphate => di-trans,poly-cis-Undecaprenyl phosphate. di-trans,poly-cis-Undecaprenyl diphosphate + H2O <=> di-trans,poly-cis-Undecaprenyl phosphate + Orthophosphate (R05627, EC 3.6.1.27). Catalysed by undecaprenyl-diphosphatase: bacA (CE10_3586); undecaprenyl-diphosphatase: ybjG (CE10_0864).
UDP-N-acetyl-D-glucosamine + di-trans,poly-cis-Undecaprenyl phosphate => N-Acetyl-alpha-D-glucosaminyl-diphospho-ditrans,octacis-undecaprenol. UDP-N-acetyl-D-glucosamine + di-trans,poly-cis-Undecaprenyl phosphate <=> N-Acetyl-alpha-D-glucosaminyl-diphospho-ditrans,octacis-undecaprenol + UMP (R12859, EC 2.7.8.33). Catalysed by UDP-GlcNAc:undecaprenyl-phosphate/decaprenyl-phosphate GlcNAc-1-phosphate transferase: rfe (CE10_4427).

This pathway is Teichoic acid biosynthesis - Escherichia coli O7:K1 CE10.
KEGG pathway eoc00552
Class: Metabolism > Glycan biosynthesis and metabolism
